MAG9 (Sahak212/metabolic_models): L-arginine degradation VI (arginase 2 pathway)
Organism: an organism or community that the file does not name
8 reactions and 2 genes.

reaction | equation | compartment | EC | gene rule | PMID
L-Ornithine:2-oxo-acid aminotransferase | 2-Oxoglutarate + Ornithine ⇌ L-Glutamate + L-Glutamate5-semialdehyde | cytosol | 2.6.1.13 | contig_201_pilon_pilon_793544_792363 | -
L-glutamate 5-semialdehyde dehydratase (spontaneous) | L-Glutamate5-semialdehyde → H2O + H+ + 1-Pyrroline-5-carboxylate | cytosol | - | - | -
L-Proline:NAD+ 5-oxidoreductase | 2 H+ + NADH + 1-Pyrroline-5-carboxylate → NAD + L-Proline | cytosol | 1.5.1.2 | contig_201_pilon_pilon_509990_510778 | -
proline oxidase | L-Proline + Ubiquinone-8 → H+ + 1-Pyrroline-5-carboxylate + Ubiquinol-8 | cytosol | 1.5.1.2 | contig_201_pilon_pilon_509990_510778 | -
L-Proline:NADP+ 5-oxidoreductase | 2 H+ + NADPH + 1-Pyrroline-5-carboxylate → NADP + L-Proline | cytosol | 1.5.1.2 | contig_201_pilon_pilon_509990_510778 | -
L-ornithine:2-oxoglutarate aminotransferase | 2-Oxoglutarate + Ornithine → H2O + H+ + L-Glutamate + 3,4-Dihydro-2H-Pyrrole-2-carboxylate | cytosol | 2.6.1.13 | contig_201_pilon_pilon_793544_792363 | -
trans-4-Hydroxy-L-proline:NAD+ 5-oxidoreductase | NAD + trans-4-Hydroxy-L-proline → 2 H+ + NADH + 3-Hydroxy-L-1-pyrroline-5-carboxylate | cytosol | 1.5.1.2 | contig_201_pilon_pilon_509990_510778 | -
trans-4-Hydroxy-L-proline:NADP+ 5-oxidoreductase | NADP + trans-4-Hydroxy-L-proline → 2 H+ + NADPH + 3-Hydroxy-L-1-pyrroline-5-carboxylate | cytosol | 1.5.1.2 | contig_201_pilon_pilon_509990_510778 | -

Genes: contig_201_pilon_pilon_793544_792363, contig_201_pilon_pilon_509990_510778